Pathway: Fructose and mannose metabolism - Bradyrhizobium sp. I71
KEGG pathway brai00051
Organism: Bradyrhizobium sp. I71 (Prokaryotes > Bacteria > Alphaproteobacteria > Bradyrhizobium)
Genes are placed on KEGG's reference pathway by orthology. The organism may not use every step.
Only part of this genome's gene assignments is listed here.
Class: Metabolism > Carbohydrate metabolism

Reactions:
D-Mannose 6-phosphate <=> D-Mannose 1-phosphate (R01818, EC 5.4.2.8). Catalysed by phosphomannomutase / phosphoglucomutase: FJV43_14285.
D-Fructose => D-Fructose 6-phosphate. ATP + D-Fructose <=> ADP + D-Fructose 6-phosphate (R00760, EC 2.7.1.4). Catalysed by fructokinase: FJV43_29810.
D-Fructose 1,6-bisphosphate => D-Fructose 6-phosphate. D-Fructose 1,6-bisphosphate + H2O <=> D-Fructose 6-phosphate + Orthophosphate (R00762, EC 3.1.3.11). Catalysed by fructose-1,6-bisphosphatase II / sedoheptulose-1,7-bisphosphatase: glpX (FJV43_34690).
D-Fructose 1,6-bisphosphate <=> D-Glyceraldehyde 3-phosphate. D-Fructose 1,6-bisphosphate <=> Glycerone phosphate + D-Glyceraldehyde 3-phosphate (R01068, EC 4.1.2.13). Catalysed by fructose-bisphosphate aldolase, class I: FJV43_12005.
D-Fructose 1-phosphate <=> Glycerone phosphate + D-Glyceraldehyde (R02568, EC 4.1.2.13). Catalysed by fructose-bisphosphate aldolase, class I: FJV43_12005.
alpha-D-Glucose <=> D-Fructose (R00878, EC 5.3.1.5). Catalysed by xylose isomerase: xylA (FJV43_14480).
D-Allose 6-phosphate <=> D-Allulose 6-phosphate (R09030, EC 5.3.1.6). Catalysed by ribose 5-phosphate isomerase B: rpiB (FJV43_08325).
L-Fucono-1,5-lactone => L-Fuconate. L-Fucono-1,5-lactone + H2O <=> L-Fuconate (R10689, EC 3.1.1.120). Catalysed by L-fucono-1,5-lactonase: FJV43_14455.

Modules complete in this genome:
GDP-Man biosynthesis, Fru-6P => GDP-Man (M01000)
